One carbon pool by folate in Trichormus variabilis ATCC 29413
Subsystem of Anabaena_variabilis_ATCC_29413_net_KBase_model (jackmeersman/ComputationalBiologyResearch), a genome-scale metabolic model of Trichormus variabilis ATCC 29413. It holds 10 reactions and 7 genes.
The model file names no subsystems; reactions are grouped by the subsystem or pathway that their identifiers have in BiGG, VMH, KEGG or MetaCyc, so a group may be only a fragment of its pathway.

1. 5-methyltetrahydrofolate:NADP+ oxidoreductase (rxn00910_c0), EC 1.5.1.20
   NADP + 5-Methyltetrahydrofolate <-> NADPH + H+ + 5-10-Methylenetetrahydrofolate  (cytosol_0)
   Genes: kb|g.472.peg.990

2. 5,10-methylenetetrahydrofolate:NADP+ oxidoreductase (rxn00907_c0), EC 1.5.1.5
   NADP + 5-10-Methylenetetrahydrofolate <-> NADPH + 5-10-Methenyltetrahydrofolate  (cytosol_0)
   Genes: (kb|g.472.peg.4319 or kb|g.472.peg.801) and (kb|g.472.peg.4319 or kb|g.472.peg.801)

3. 5,10-Methenyltetrahydrofolate 5-hydrolase(decyclizing) (rxn01211_c0), EC 3.5.4.9
   H2O + 5-10-Methenyltetrahydrofolate <-> H+ + 10-Formyltetrahydrofolate  (cytosol_0)
   Genes: (kb|g.472.peg.4319 or kb|g.472.peg.801) and (kb|g.472.peg.4319 or kb|g.472.peg.801)

4. rxn03005 (rxn03005_c0), EC 2.1.2.2
   2 H+ + Tetrahydrofolate + N-Formyl-GAR <-> H2O + 5-10-Methenyltetrahydrofolate + GAR  (cytosol_0)
   Genes: kb|g.472.peg.1384

5. S Aminomethyldihydrolipoylprotein 6S tetrahydrofolate aminomethyltransferase ammonia forming (rxn01652_c0), EC 2.1.2.10
   H2O + 5-10-Methenyltetrahydrofolate <-> H+ + 5-Formyltetrahydrofolate  (cytosol_0)
   Genes: kb|g.472.peg.1384

6. 5-Formyltetrahydrofolate:L-glutamate N-formiminotransferase (rxn02283_c0), EC 2.1.2.5
   L-Glutamate + 5-Formyltetrahydrofolate <-> H+ + Tetrahydrofolate + N-Formyl-L-glutamate  (cytosol_0)
   Genes: kb|g.472.peg.3145

7. 5,6,7,8-Tetrahydrofolate:NADP+ oxidoreductase (rxn00686_c0), EC 1.5.1.3
   NADP + Tetrahydrofolate <-> NADPH + H+ + Dihydrofolate  (cytosol_0)
   Genes: kb|g.472.peg.3493

8. Dihydrofolate:NADP+ oxidoreductase (rxn01602_c0), EC 1.5.1.3
   NADP + Dihydrofolate <-> NADPH + H+ + Folate  (cytosol_0)
   Genes: kb|g.472.peg.3493

9. 5-Formyltetrahydrofolate cyclo-ligase (ADP-forming) (rxn01653_c0), EC 6.3.3.2
   ATP + 5-Formyltetrahydrofolate -> ADP + Phosphate + 5-10-Methenyltetrahydrofolate  (cytosol_0)
   Genes: kb|g.472.peg.962

10. 5-methyltetrahydrofolate:NAD+ oxidoreductase (rxn04954_c0), EC 1.5.1.20
   NAD + 5-Methyltetrahydrofolate <-> NADH + H+ + 5-10-Methylenetetrahydrofolate  (cytosol_0)
   Genes: kb|g.472.peg.990

Genes: kb|g.472.peg.990, kb|g.472.peg.4319, kb|g.472.peg.801, kb|g.472.peg.3145, kb|g.472.peg.962, kb|g.472.peg.1384, kb|g.472.peg.3493